One subsystem of KBase model GCF_000017685.1, a genome-scale metabolic model of Leptospira biflexa serovar Patoc strain 'Patoc 1 (Paris)': 4 reactions and 6 genes.
The model file names no subsystems; reactions are grouped by the subsystem or pathway that their identifiers have in BiGG, VMH, KEGG or MetaCyc, so a group may be only a fragment of its pathway.

1. GDP-L-fucose:NADP+ 4-oxidoreductase (3,5-epimerizing), EC 1.1.1.271
   NADP + GDP-L-fucose ⇌ NADPH + H+ + GDP-4-dehydro-D-rhamnose  (cytosol)
   Genes: LEPBI_RS10065

2. D-Mannose 6-phosphate 1,6-phosphomutase, EC 5.4.2.8
   D-mannose-6-phosphate ⇌ D-Mannose1-phosphate  (cytosol)
   Genes: LEPBI_RS11445 and LEPBI_RS02530

3. GTP:alpha-D-mannose-1-phosphate guanylyltransferase, EC 2.7.7.13
   GTP + D-Mannose1-phosphate ⇌ PPi + GDP-mannose  (cytosol)
   Genes: LEPBI_RS02350

4. GDP-mannose 4,6-hydro-lyase (GDP-4-dehydro-6-deoxy-D-mannose-forming), EC 4.2.1.47
   GDP-mannose → H2O + GDP-4-dehydro-D-rhamnose  (cytosol)
   Genes: LEPBI_RS15970 and LEPBI_RS00810

Genes: LEPBI_RS15970, LEPBI_RS00810, LEPBI_RS02350, LEPBI_RS10065, LEPBI_RS11445, LEPBI_RS02530

Subsystem: Fructose and mannose metabolism